SRR9220141.asm1 (Gibbons-Lab/2021_microbiome_course_data): Central Metabolism
Organism: an organism or community that the file does not name
5 reactions and 3 genes.
The model file names no subsystems; reactions are grouped by the subsystem or pathway that their identifiers have in BiGG, VMH, KEGG or MetaCyc, so a group may be only a fragment of its pathway.

1. 1,3-propanediol dehydrogenase (13PPDH), EC 1.1.1.202
   3-Hydroxypropanal + H+ + NADH <-> 1,3-Propanediol + NAD+  (cytosol)
   Genes: k141_103_11

2. Fumarate reductase / succinate dehydrogenase (irreversible) (periplasmic, membrane potential dissipating) (FRD2rpp)
   2 H+ [periplasm] + Menaquinone 8 [cytosol] + Succinate [cytosol] -> Fumarate [cytosol] + 2 H+ [cytosol] + Menaquinol 8 [cytosol]
   Genes: k141_20_39

3. Glycerol-3-phosphate dehydrogenase (FAD) (G3PD), EC 1.1.5.3, 1.1.99.5
   FAD + Glycerol 3-phosphate <-> Dihydroxyacetone phosphate + FADH2  (cytosol)
   Genes: k141_103_75

4. Isobutyryl-CoA mutase (IBTMr), EC 5.4.99.13
   Butanoyl-CoA <-> Isobutyryl-CoA  (cytosol)

5. Inositol 2-dehydrogenase (INS2D), EC 1.1.1.18
   Myo-Inositol + NAD+ -> 2-Inosose + H+ + NADH  (cytosol)